Pathway: Metabolic pathways - Halichoeres trimaculatus (threespot wrasse) (part 11 of 12)
KEGG pathway htc01100
Organism: Halichoeres trimaculatus (threespot wrasse) (Eukaryotes > Animals > Fishes > other Teleostei)
Genes are placed on KEGG's reference pathway by orthology. The organism may not use every step.
Only part of this genome's gene assignments is listed here.

[Further reactions]
14,15-EET <=> 14,15-DHET. 14,15-EET + H2O <=> 14,15-DHET (R07108, EC 3.3.2.10). Catalysed by soluble epoxide hydrolase / lipid-phosphate phosphatase: ephx2.
Arachidonate <=> 11,12-EET. Arachidonate + Oxygen + NADPH + H+ <=> 11,12-EET + NADP+ + H2O (R07050, EC 1.14.14.1). Catalysed by cytochrome P450 family 2 subfamily J: 141788637, 141788640.
11,12-EET <=> 11,12-DHET. 11,12-EET + H2O <=> 11,12-DHET (R07109, EC 3.3.2.10). Catalysed by soluble epoxide hydrolase / lipid-phosphate phosphatase: ephx2.
Arachidonate <=> 8,9-EET. Arachidonate + Oxygen + NADPH + H+ <=> 8,9-EET + NADP+ + H2O (R07051, EC 1.14.14.1). Catalysed by cytochrome P450 family 2 subfamily J: 141788637, 141788640.
8,9-EET <=> 8,9-DHET. 8,9-EET + H2O <=> 8,9-DHET (R07110, EC 3.3.2.10). Catalysed by soluble epoxide hydrolase / lipid-phosphate phosphatase: ephx2.
Arachidonate <=> 5,6-EET. Arachidonate + Oxygen + NADPH + H+ <=> 5,6-EET + NADP+ + H2O (R07052, EC 1.14.14.1). Catalysed by cytochrome P450 family 2 subfamily J: 141788637, 141788640.
5,6-EET <=> 5,6-DHET. 5,6-EET + H2O <=> 5,6-DHET (R07111, EC 3.3.2.10). Catalysed by soluble epoxide hydrolase / lipid-phosphate phosphatase: ephx2.
Prostaglandin H2 <=> Prostaglandin I2 (R02267, EC 5.3.99.4). Catalysed by prostacyclin synthase: ptgis (141788359), 141797039.
Prostaglandin D2 <=> Prostaglandin H2. Prostaglandin H2 <=> Prostaglandin D2 (R02266, EC 5.3.99.2). Catalysed by prostaglandin-H2 D-isomerase: 141807463.
Thromboxane A2 <=> Prostaglandin H2. Prostaglandin H2 <=> Thromboxane A2 (R02268, EC 5.3.99.5). Catalysed by thromboxane-A synthase: tbxas1 (141796477).
Nicotinamide-beta-riboside <=> Nicotinamide. Nicotinamide-beta-riboside + Orthophosphate <=> Nicotinamide + alpha-D-Ribose 1-phosphate (R02294, EC 2.4.2.1). Catalysed by purine-nucleoside phosphorylase: pnp4a, pnp6, pnp4b, pnp5b, pnp5a.
Nicotinamide-beta-riboside <=> Nicotinamide D-ribonucleotide. Nicotinamide D-ribonucleotide + H2O <=> Nicotinamide-beta-riboside + Orthophosphate (R02323, EC 3.1.3.5). Catalysed by 5'-nucleotidase: nt5m, nt5c2a, 141796754, 141801802, nt5c1aa, nt5c2b, nt5c2l1, 141806043; 5'-nucleotidase: nt5e.
Nicotinamide D-ribonucleotide <=> NAD+. NAD+ + H2O <=> AMP + Nicotinamide D-ribonucleotide (R00103, EC 3.6.1.22, 3.6.1.9). Catalysed by ectonucleotide pyrophosphatase/phosphodiesterase family member 1/3: enpp1, 141802688; NAD+ diphosphatase: nudt13, nudt12.
Nicotinamide D-ribonucleotide <=> NAD+. ATP + Nicotinamide D-ribonucleotide <=> Diphosphate + NAD+ (R00137, EC 2.7.7.1, 2.7.7.18). Catalysed by nicotinamide mononucleotide adenylyltransferase: nmnat1, nmnat2, nmnat3.
Nicotinamide D-ribonucleotide <=> Nicotinamide. Nicotinamide D-ribonucleotide + Diphosphate <=> Nicotinamide + 5-Phospho-alpha-D-ribose 1-diphosphate (R01271, EC 2.4.2.12). Catalysed by nicotinamide phosphoribosyltransferase: nampt2 (141796803), nampt1 (141810684).
Nicotinamide-beta-riboside <=> Nicotinamide D-ribonucleotide. ATP + Nicotinamide-beta-riboside <=> ADP + Nicotinamide D-ribonucleotide (R02324, EC 2.7.1.22). Catalysed by nicotinamide/nicotinate riboside kinase: mibp2, mibp, nmrk1, 141804489.
Bilirubin <=> Bilirubin beta-diglucuronide. 2 UDP-glucuronate + Bilirubin <=> 2 UDP + Bilirubin beta-diglucuronide (R02389, EC 2.4.1.17). Catalysed by glucuronosyltransferase: 141784129, 141784360, 141788147, 141788319, 141790056, 141790135, 141790136, 141790138, 141790139, 141790763, 141791630, 141791631, 141791645, 141804267, 141804829, 141808810, 141811374.
Bilirubin <=> Biliverdin. Bilirubin + NAD+ <=> Biliverdin + NADH + H+ (R02391, EC 1.3.1.24). Catalysed by biliverdin reductase: blvra (141804676).
Bilirubin <=> Biliverdin. Bilirubin + NADP+ <=> Biliverdin + NADPH + H+ (R02393, EC 1.3.1.24). Catalysed by biliverdin reductase: blvra.
Cysteamine <=> Hypotaurine. Cysteamine + Oxygen <=> Hypotaurine (R02467, EC 1.13.11.19). Catalysed by cysteamine dioxygenase: 141785086, adob (141795607).
Deoxycytidine <=> Deoxyuridine. Deoxycytidine + H2O <=> Deoxyuridine + Ammonia (R02485, EC 3.5.4.5). Catalysed by cytidine deaminase: 141784202, cdab.
Deoxyuridine <=> dUMP. ATP + Deoxyuridine <=> ADP + dUMP (R02099, EC 2.7.1.21). Catalysed by thymidine kinase: tk2, tk1.
Deoxyuridine <=> dUMP. dUMP + H2O <=> Deoxyuridine + Orthophosphate (R02102, EC 3.1.3.5, 3.1.3.89). Catalysed by 5'-nucleotidase: nt5m, nt5c2a, 141796754, 141801802, nt5c1aa, nt5c2b, nt5c2l1, 141806043; 5'-deoxynucleotidase: hddc2; 5'-nucleotidase: nt5e.
Deoxyuridine <=> Uracil. Deoxyuridine + Orthophosphate <=> Uracil + 2-Deoxy-D-ribose 1-phosphate (R02484, EC 2.4.2.3, 2.4.2.4, 2.4.2.1). Catalysed by uridine phosphorylase: upp1, upp2; thymidine phosphorylase: tymp; purine-nucleoside phosphorylase: pnp4a, pnp6, pnp4b, pnp5b, pnp5a.
(R)-Lactaldehyde <=> Methylglyoxal. (R)-Lactaldehyde + NAD+ <=> Methylglyoxal + NADH + H+ (R02527, EC 1.1.1.79). Catalysed by glyoxylate/hydroxypyruvate reductase: grhpra, grhprb.
Prostaglandin F2alpha <=> Prostaglandin E2. Prostaglandin F2alpha + NADP+ <=> Prostaglandin E2 + NADPH + H+ (R02581, EC 1.1.1.184, 1.1.1.189). Catalysed by carbonyl reductase 1: cbr1.
Prostaglandin E2 <=> Prostaglandin H2. Prostaglandin H2 <=> Prostaglandin E2 (R02265, EC 5.3.99.3). Catalysed by microsomal prostaglandin-E synthase 2: ptgesl (141791136); cytosolic prostaglandin-E synthase: ptges3b (141799910), ptges3a (141799984).
N-Trimethyl-2-aminoethylphosphonate <=> CMP-N-trimethyl-2-aminoethylphosphonate. CTP + N-Trimethyl-2-aminoethylphosphonate <=> Diphosphate + CMP-N-trimethyl-2-aminoethylphosphonate (R02590, EC 2.7.7.15). Catalysed by choline-phosphate cytidylyltransferase: 141791917, pcyt1aa, pcyt1ba.
CMP-N-trimethyl-2-aminoethylphosphonate <=> Diacylglyceryl-N-trimethyl-2-aminoethylphosphonate. CMP-N-trimethyl-2-aminoethylphosphonate + 1,2-Diacyl-sn-glycerol <=> CMP + Diacylglyceryl-N-trimethyl-2-aminoethylphosphonate (R04922, EC 2.7.8.2). Catalysed by choline/ethanolamine phosphotransferase: cept1b.
beta-D-Fructose 2,6-bisphosphate <=> beta-D-Fructose 6-phosphate. beta-D-Fructose 2,6-bisphosphate + H2O <=> beta-D-Fructose 6-phosphate + Orthophosphate (R02731, EC 3.1.3.46). Catalysed by 6-phosphofructo-2-kinase / fructose-2,6-biphosphatase 3: pfkfb3 (141810730); fructose-2,6-bisphosphatase: tigara (141796844), 141810633.
beta-D-Fructose 6-phosphate <=> alpha-D-Glucose 6-phosphate. alpha-D-Glucose 6-phosphate <=> beta-D-Fructose 6-phosphate (R02740, EC 5.3.1.9). Catalysed by glucose-6-phosphate isomerase: gpib, gpia.
2-Deoxy-D-ribose 1-phosphate <=> 2-Deoxy-D-ribose 5-phosphate (R02749, EC 5.4.2.7). Catalysed by phosphoglucomutase / phosphopentomutase: pgm2.
2-Deoxy-D-ribose 5-phosphate <=> D-Glyceraldehyde 3-phosphate. 2-Deoxy-D-ribose 5-phosphate <=> D-Glyceraldehyde 3-phosphate + Acetaldehyde (R01066, EC 4.1.2.4). Catalysed by deoxyribose-phosphate aldolase: dera (141810627).
2-Deoxy-D-ribose 5-phosphate <=> Deoxyribose. 2-Deoxy-D-ribose 5-phosphate + ADP <=> Deoxyribose + ATP (R02750, EC 2.7.1.15). Catalysed by ribokinase: rbks.
3-Oxoacyl-[acyl-carrier protein] <=> (3R)-3-Hydroxyacyl-[acyl-carrier protein]. (3R)-3-Hydroxyacyl-[acyl-carrier protein] + NADP+ <=> 3-Oxoacyl-[acyl-carrier protein] + NADPH + H+ (R02767, EC 1.1.1.-). Catalysed by carbonyl reductase 4 / 3-oxoacyl-[acyl-carrier protein] reductase beta subunit: cbr4.
(3R)-3-Hydroxyacyl-[acyl-carrier protein] <=> trans-2,3-Dehydroacyl-[acyl-carrier protein]. (3R)-3-Hydroxyacyl-[acyl-carrier protein] <=> trans-2,3-Dehydroacyl-[acyl-carrier protein] + H2O (R10208, EC 4.2.1.-). Catalysed by 3-hydroxyacyl-thioester dehydratase, animal type: rpp14.
P1,P4-Bis(5'-xanthosyl) tetraphosphate <=> XTP. P1,P4-Bis(5'-xanthosyl) tetraphosphate + H2O <=> XTP + Xanthosine 5'-phosphate (R02805, EC 3.6.1.17). Catalysed by bis(5'-nucleosidyl)-tetraphosphatase: nudt2.
XTP <=> Xanthosine 5'-phosphate. XTP + H2O <=> Xanthosine 5'-phosphate + Diphosphate (R02720, EC 3.6.1.66). Catalysed by XTP/dITP diphosphohydrolase: itpa.
21-Deoxycortisol <=> Cortisol. 21-Deoxycortisol + [Reduced NADPH---hemoprotein reductase] + Oxygen <=> Cortisol + [Oxidized NADPH---hemoprotein reductase] + H2O (R02838, EC 1.14.14.16). Catalysed by steroid 21-monooxygenase: cyp21a2.
5-Hydroxyindoleacetaldehyde <=> Serotonin. Serotonin + H2O + Oxygen <=> 5-Hydroxyindoleacetaldehyde + Ammonia + Hydrogen peroxide (R02908, EC 1.4.3.4). Catalysed by monoamine oxidase: 141805612, maoa.
Pantetheine <=> Pantetheine 4'-phosphate. ATP + Pantetheine <=> ADP + Pantetheine 4'-phosphate (R02971, EC 2.7.1.33). Catalysed by type II pantothenate kinase: pank1a, pank2.
Leukotriene B4 <=> Leukotriene A4. Leukotriene A4 + H2O <=> Leukotriene B4 (R03057, EC 3.3.2.6). Catalysed by leukotriene-A4 hydrolase: lta4h (141810404).
Leukotriene C4 <=> Leukotriene A4. Leukotriene A4 + Glutathione <=> Leukotriene C4 (R03059, EC 4.4.1.20). Catalysed by leukotriene-C4 synthase: ltc4s (141793183).
3-Mercaptolactate <=> Mercaptopyruvate. 3-Mercaptolactate + NAD+ <=> Mercaptopyruvate + NADH + H+ (R03104, EC 1.1.1.27). Catalysed by L-lactate dehydrogenase: ldha, ldhbb, ldhba.
N-Formyl-L-aspartate <=> L-Aspartate. N-Formyl-L-aspartate + H2O <=> Formate + L-Aspartate (R00526, EC 3.5.1.15). Catalysed by aspartoacylase: aspa.
4-Trimethylammoniobutanal <=> 4-Trimethylammoniobutanoate. 4-Trimethylammoniobutanal + NAD+ + H2O <=> 4-Trimethylammoniobutanoate + NADH + H+ (R03283, EC 1.2.1.3, 1.2.1.47). Catalysed by aldehyde dehydrogenase family 9 member A1: 141788973, aldh9a1b; aldehyde dehydrogenase family 7 member A1: aldh7a1.
Pseudouridine <=> Pseudouridine 5'-phosphate. ATP + Pseudouridine <=> ADP + Pseudouridine 5'-phosphate (R03315, EC 2.7.1.83). Catalysed by pseudouridylate synthase / pseudouridine kinase: 141796877.
D-myo-Inositol 1,3-bisphosphate <=> Inositol 1-phosphate. D-myo-Inositol 1,3-bisphosphate + H2O <=> Inositol 1-phosphate + Orthophosphate (R03330, EC 3.1.3.64). Catalysed by myotubularin: mtm1.
Protein lysine <=> Procollagen 5-hydroxy-L-lysine. Protein lysine + 2-Oxoglutarate + Oxygen <=> Procollagen 5-hydroxy-L-lysine + Succinate + CO2 (R03376, EC 1.14.11.4). Catalysed by procollagen-lysine,2-oxoglutarate 5-dioxygenase 1: plod1a (141799323); procollagen-lysine,2-oxoglutarate 5-dioxygenase 2: plod2 (141807712); lysyl hydroxylase/galactosyltransferase/glucosyltransferase: plod3 (141811100).
Procollagen 5-hydroxy-L-lysine <=> 5-(D-Galactosyloxy)-L-lysine-procollagen. UDP-alpha-D-galactose + Procollagen 5-hydroxy-L-lysine <=> UDP + 5-(D-Galactosyloxy)-L-lysine-procollagen (R03380, EC 2.4.1.50). Catalysed by collagen beta-1,O-galactosyltransferase: 141785719, colgalt2b (141788968), cercam (141805896), colgalt1a (141810096); lysyl hydroxylase/galactosyltransferase/glucosyltransferase: plod3.
5-Phosphooxy-L-lysine <=> L-2-Aminoadipate 6-semialdehyde. 5-Phosphooxy-L-lysine + H2O <=> L-2-Aminoadipate 6-semialdehyde + Ammonia + Orthophosphate (R10270, EC 4.2.3.134). Catalysed by 5-phosphonooxy-L-lysine phospho-lyase: phykpl (141793103).
1-(1-Alkenyl)-sn-glycero-3-phosphoethanolamine <=> sn-Glycero-3-phosphoethanolamine. 1-(1-Alkenyl)-sn-glycero-3-phosphoethanolamine + H2O <=> Aldehyde + sn-Glycero-3-phosphoethanolamine (R03415, EC 3.3.2.2). Catalysed by alkenylglycerophosphocholine hydrolase: tmem86a (141796865), tmem86b (141808965).
N6,N6,N6-Trimethyl-L-lysine <=> (3S)-3-Hydroxy-N6,N6,N6-trimethyl-L-lysine. N6,N6,N6-Trimethyl-L-lysine + 2-Oxoglutarate + Oxygen <=> (3S)-3-Hydroxy-N6,N6,N6-trimethyl-L-lysine + Succinate + CO2 (R03451, EC 1.14.11.8). Catalysed by trimethyllysine dioxygenase: tmlhe (141791717).
Phylloquinone <=> Vitamin K1 epoxide. Phylloquinone + Oxidized dithiothreitol + H2O <=> Vitamin K1 epoxide + Dithiothreitol (R03511, EC 1.17.4.4). Catalysed by vitamin-K-epoxide reductase (warfarin-sensitive): vkorc1 (141785334), vkorc1l1 (141791679).
Vitamin K1 epoxide <=> Phylloquinol. Gla protein + Vitamin K1 epoxide + H2O <=> Gla protein precursor + Phylloquinol + CO2 + Oxygen (R05144, EC 4.1.1.90). Catalysed by vitamin K-dependent gamma-carboxylase: ggcx (141805335).
2-Hydroxyglutarate <=> 2-Oxoglutarate. 2-Hydroxyglutarate + FAD <=> 2-Oxoglutarate + FADH2 (R03534, EC 1.1.99.2). Catalysed by 2-hydroxyglutarate dehydrogenase: l2hgdh (141807001).
Carbamate <=> Carbamoyl phosphate. ATP + Carbamate <=> ADP + Carbamoyl phosphate (R01395, EC 6.3.5.5). Catalysed by carbamoyl-phosphate synthase / aspartate carbamoyltransferase / dihydroorotase: cad.
L-Selenocysteine <=> L-Alanine + Hydrogen selenide. L-Selenocysteine + Reduced acceptor <=> Hydrogen selenide + L-Alanine + Acceptor (R03599, EC 4.4.1.16). Catalysed by selenocysteine lyase: scly (141789452).
Hydrogen selenide <=> Selenophosphoric acid. ATP + Hydrogen selenide + H2O <=> AMP + Selenophosphoric acid + Orthophosphate (R03595, EC 2.7.9.3). Catalysed by selenide, water dikinase: sephs1 (141797015), sephs3 (141798702).
Selenophosphoric acid <=> L-Selenocysteinyl-tRNA(Sec). O-Phosphoseryl-tRNA(Sec) + Selenophosphoric acid + H2O <=> L-Selenocysteinyl-tRNA(Sec) + 2 Orthophosphate (R08224, EC 2.9.1.2). Catalysed by O-phospho-L-seryl-tRNASec:L-selenocysteinyl-tRNA synthase: sepsecs (141811011).
Linoleate <=> Phosphatidylcholine. Phosphatidylcholine + H2O <=> 1-Acyl-sn-glycero-3-phosphocholine + Linoleate (R07064, EC 3.1.1.4). Catalysed by cytosolic phospholipase A2: pla2g4ab, 141809639; calcium-independent phospholipase A2: pla2g6.
Glutaminyl-tRNA <=> L-Glutamine. ATP + L-Glutamine + tRNA(Gln) <=> AMP + Diphosphate + Glutaminyl-tRNA (R03652, EC 6.1.1.18). Catalysed by glutaminyl-tRNA synthetase: qars1 (141800015).
L-Dopachrome <=> 5,6-Dihydroxyindole-2-carboxylate (R03673, EC 5.3.3.12). Catalysed by dopachrome tautomerase: dct (141808877).
5,6-Dihydroxyindole-2-carboxylate <=> 5,6-Indolequinone-2-carboxylic acid. 2 5,6-Dihydroxyindole-2-carboxylate + Oxygen <=> 2 5,6-Indolequinone-2-carboxylic acid + 2 H2O (R08965, EC 1.14.18.-). Catalysed by tyrosinase-related protein 1: 141784172, tyrp1b (141808736).
5,6-Dihydroxyindole <=> Indole-5,6-quinone. 2 5,6-Dihydroxyindole + Oxygen <=> 2 Indole-5,6-quinone + 2 H2O (R04884, EC 1.14.18.1). Catalysed by tyrosinase: 141791201, tyr.
2-Dehydro-3-deoxy-L-fuconate <=> L-Fuconate. L-Fuconate <=> 2-Dehydro-3-deoxy-L-fuconate + H2O (R03688, EC 4.2.1.68). Catalysed by L-fuconate dehydratase: enosf1 (141807659).
Aminoacetone <=> Methylglyoxal. Aminoacetone + H2O + Oxygen <=> Methylglyoxal + Ammonia + Hydrogen peroxide (R02529, EC 1.4.3.4). Catalysed by monoamine oxidase: 141805612, maoa.
Linoleoyl-CoA <=> gamma-Linolenoyl-CoA. Linoleoyl-CoA + 2 Ferrocytochrome b5 + Oxygen + 2 H+ <=> gamma-Linolenoyl-CoA + 2 Ferricytochrome b5 + 2 H2O (R03814, EC 1.14.19.3). Catalysed by acyl-CoA 6-desaturase (Delta-6 desaturase): fads2 (141795951).
Phylloquinone <=> Phylloquinol. Phylloquinone + NADH + H+ <=> Phylloquinol + NAD+ (R03816, EC 1.6.5.2). Catalysed by NAD(P)H dehydrogenase (quinone): nqo1, 141807985.
Protein lysine <=> Protein N6-methyl-L-lysine. Protein lysine + S-Adenosyl-L-methionine <=> Protein N6-methyl-L-lysine + S-Adenosyl-L-homocysteine (R03875, EC 2.1.1.354, 2.1.1.355, 2.1.1.356, 2.1.1.357, 2.1.1.359, 2.1.1.360, 2.1.1.361, 2.1.1.364, 2.1.1.367, 2.1.1.370, 2.1.1.371, 2.1.1.60). Catalysed by [histone H3]-lysine9 N-methyltransferase (ecotropic virus integration site 1 protein): mecom (141798260); [histone H3]-lysine4 N-trimethyltransferase ASH1L: 141800493, ash1l (141802573); [histone H3]-lysine4 N-trimethyltransferase MLL1: kmt2a (141798462); [histone H3]-lysine4 N-trimethyltransferase MLL3: kmt2cb (141804625), kmt2ca (141807260); [histone H3]-lysine4 N-trimethyltransferase MLL5: kmt2e (141810430); [histone H3]-lysine9 N-trimethyltransferase SUV39H: 141798705; [histone H3]-lysine9 N-trimethyltransferase EHMT: 141790891, ehmt2 (141803091), ehmt1b (141805260); [histone H3]-lysine4 N-trimethyltransferase SETD1: setd1ba (141805152), setd1a (141809186); [histone H3]-lysine36 N-trimethyltransferase: setd2 (141800332); [histone H3]-lysine36 N-dimethyltransferase NSD2: nsd2 (141806431); [histone H3]-lysine4 N-dimethyltransferase / [histone H3]-lysine27 N-dimethyltransferase: nsd3 (141790880); [histone H3]-lysine4/36 N-trimethyltransferase SMYD: smyd2a (141788170), smyd3 (141788302), smyd1b (141790396), 141801927, smyd1a (141805580); [histone H3]-lysine79 N-trimethyltransferase: dot1l (141788630); [histone H4]-lysine20 N-methyltransferase SETD8: kmt5ab (141791063), kmt5aa (141805838); [histone H3]-lysine27 N-trimethyltransferase EZH2: ezh2 (141807589); [histone H3]-lysine4 N-methyltransferase: setd7 (141793388); [histone H3]-lysine9 N-trimethyltransferase PRDM2: prdm2b (141790064), prdm2a (141799138); [histone H3]-lysine36 N-dimethyltransferase SETMAR: setmar (141794478); [histone H3]-lysine4 N-trimethyltransferase MLL4: kmt2bb (141800442), kmt2ba (141802989); [histone H3]-lysine36 N-dimethyltransferase NSD1: nsd1b (141791279), nsd1a (141793251); [histone H3]-lysine27 N-trimethyltransferase EZH1: ezh1 (141809145); calmodulin-lysine N-methyltransferase: camkmt (141795491); [histone H4]-lysine20 N-methyltransferase PRDM6: prdm6 (141790950); [histone H3]-lysine4 N-trimethyltransferase PRDM7/9: prdm9 (141784668); [histone H3]-lysine9 N-methyltransferase: prdm16 (141799252).
Protein N6-methyl-L-lysine <=> Protein N6,N6-dimethyl-L-lysine. S-Adenosyl-L-methionine + Protein N6-methyl-L-lysine <=> S-Adenosyl-L-homocysteine + Protein N6,N6-dimethyl-L-lysine (R04866, EC 2.1.1.354, 2.1.1.355, 2.1.1.356, 2.1.1.357, 2.1.1.359, 2.1.1.360, 2.1.1.362, 2.1.1.370, 2.1.1.371, 2.1.1.60). Catalysed by [histone H3]-lysine4 N-trimethyltransferase ASH1L: 141800493, ash1l; [histone H3]-lysine4 N-trimethyltransferase MLL1: kmt2a; [histone H3]-lysine4 N-trimethyltransferase MLL3: kmt2cb, kmt2ca; [histone H3]-lysine4 N-trimethyltransferase MLL5: kmt2e; [histone H3]-lysine9 N-trimethyltransferase SUV39H: 141798705; [histone H3]-lysine9 N-trimethyltransferase EHMT: 141790891, ehmt2, ehmt1b; [histone H3]-lysine4 N-trimethyltransferase SETD1: setd1ba, setd1a; [histone H3]-lysine36 N-trimethyltransferase: setd2; [histone H3]-lysine36 N-dimethyltransferase NSD2: nsd2; [histone H3]-lysine4 N-dimethyltransferase / [histone H3]-lysine27 N-dimethyltransferase: nsd3; [histone H3]-lysine4/36 N-trimethyltransferase SMYD: smyd2a, smyd3, smyd1b, 141801927, smyd1a; [histone H3]-lysine79 N-trimethyltransferase: dot1l; [histone H4]-N-methyl-L-lysine20 N-methyltransferase: kmt5b (141787501), kmt5c (141809269); [histone H3]-lysine27 N-trimethyltransferase EZH2: ezh2; [histone H3]-lysine9 N-trimethyltransferase PRDM2: prdm2b, prdm2a; [histone H3]-lysine36 N-dimethyltransferase SETMAR: setmar; [histone H3]-lysine4 N-trimethyltransferase MLL4: kmt2bb, kmt2ba; [histone H3]-lysine36 N-dimethyltransferase NSD1: nsd1b, nsd1a; [histone H3]-lysine27 N-trimethyltransferase EZH1: ezh1; calmodulin-lysine N-methyltransferase: camkmt; [histone H3]-lysine4 N-trimethyltransferase PRDM7/9: prdm9.
Protein N6,N6-dimethyl-L-lysine <=> Protein N6,N6,N6-trimethyl-L-lysine. S-Adenosyl-L-methionine + Protein N6,N6-dimethyl-L-lysine <=> S-Adenosyl-L-homocysteine + Protein N6,N6,N6-trimethyl-L-lysine (R04867, EC 2.1.1.354, 2.1.1.355, 2.1.1.356, 2.1.1.359, 2.1.1.360, 2.1.1.366, 2.1.1.60). Catalysed by [histone H3]-lysine4 N-trimethyltransferase ASH1L: 141800493, ash1l; [histone H3]-lysine4 N-trimethyltransferase MLL1: kmt2a; [histone H3]-lysine4 N-trimethyltransferase MLL3: kmt2cb, kmt2ca; [histone H3]-lysine4 N-trimethyltransferase MLL5: kmt2e; [histone H3]-lysine9 N-trimethyltransferase SUV39H: 141798705; [histone H3]-lysine9 N-trimethyltransferase EHMT: 141790891, ehmt2, ehmt1b; [histone H3]-N6,N6-dimethyl-lysine9 N-methyltransferase: setdb1b (141801178); [histone H3]-lysine4 N-trimethyltransferase SETD1: setd1ba, setd1a; [histone H3]-lysine36 N-trimethyltransferase: setd2; [histone H3]-lysine36 N-dimethyltransferase NSD2: nsd2; [histone H3]-lysine4 N-dimethyltransferase / [histone H3]-lysine27 N-dimethyltransferase: nsd3; [histone H3]-lysine4/36 N-trimethyltransferase SMYD: smyd2a, smyd3, smyd1b, 141801927, smyd1a; [histone H3]-lysine79 N-trimethyltransferase: dot1l; [histone H3]-lysine27 N-trimethyltransferase EZH2: ezh2; [histone H3]-lysine9 N-trimethyltransferase PRDM2: prdm2b, prdm2a; [histone H3]-lysine4 N-trimethyltransferase MLL4: kmt2bb, kmt2ba; [histone H3]-lysine36 N-dimethyltransferase NSD1: nsd1b, nsd1a; [histone H3]-lysine27 N-trimethyltransferase EZH1: ezh1; calmodulin-lysine N-methyltransferase: camkmt; [histone H3]-lysine4 N-trimethyltransferase PRDM7/9: prdm9.
Glutaminyl-tRNA <=> L-Glutamyl-tRNA(Gln). Glutaminyl-tRNA + L-Glutamate + Orthophosphate + ADP <=> L-Glutamyl-tRNA(Gln) + L-Glutamine + ATP + H2O (R03905, EC 6.3.5.7). Catalysed by aspartyl-tRNA(Asn)/glutamyl-tRNA(Gln) amidotransferase subunit B: gatb (141808703); aspartyl-tRNA(Asn)/glutamyl-tRNA(Gln) amidotransferase subunit C: gatc (141791015).
Chondroitin <=> Dermatan (R04104, EC 5.1.3.19). Catalysed by chondroitin-glucuronate 5-epimerase: dse (141801514), dselb (141807684).
3-Hydroxyisovaleryl-CoA <=> 3-Methylcrotonyl-CoA. 3-Hydroxyisovaleryl-CoA <=> 3-Methylcrotonyl-CoA + H2O (R04137, EC 4.2.1.17). Catalysed by enoyl-CoA hydratase: echs1; enoyl-CoA hydratase / 3-hydroxyacyl-CoA dehydrogenase / 3,2-trans-enoyl-CoA isomerase: ehhadh; enoyl-CoA hydratase / long-chain 3-hydroxyacyl-CoA dehydrogenase: hadhaa, hadhab.
2-Acyl-1-alkyl-sn-glycero-3-phosphate <=> 1-Alkyl-2-acylglycerol. 2-Acyl-1-alkyl-sn-glycero-3-phosphate + H2O <=> 1-Alkyl-2-acylglycerol + Orthophosphate (R04162, EC 3.1.3.4). Catalysed by phospholipid phosphatase: 141787217, plpp2b, plpp3, 141790403, 141804866, plpp1a, plpp2a, ppap2d.
Globoside <=> alpha-D-Galactosyl-(1->4)-beta-D-galactosyl-(1->4)-beta-D-glucosyl-(1<->1)-ceramide. alpha-D-Galactosyl-(1->4)-beta-D-galactosyl-(1->4)-beta-D-glucosyl-(1<->1)-ceramide + N-Acetyl-D-galactosamine <=> Globoside + H2O (R04184, EC 3.2.1.52). Catalysed by hexosaminidase: hexa, hexb.
alpha-D-Galactosyl-(1->4)-beta-D-galactosyl-(1->4)-beta-D-glucosyl-(1<->1)-ceramide <=> Lactosylceramide. alpha-D-Galactosyl-(1->4)-beta-D-galactosyl-(1->4)-beta-D-glucosyl-(1<->1)-ceramide + H2O <=> D-Galactose + Lactosylceramide (R03618, EC 3.2.1.22). Catalysed by alpha-galactosidase: gla.
(2S,3S)-3-Hydroxy-2-methylbutanoyl-CoA <=> 2-Methylacetoacetyl-CoA. (2S,3S)-3-Hydroxy-2-methylbutanoyl-CoA + NAD+ <=> 2-Methylacetoacetyl-CoA + NADH + H+ (R04203, EC 1.1.1.178, 1.1.1.35). Catalysed by 3-hydroxyacyl-CoA dehydrogenase: hadh; enoyl-CoA hydratase / 3-hydroxyacyl-CoA dehydrogenase / 3,2-trans-enoyl-CoA isomerase: ehhadh; 3-hydroxyacyl-CoA dehydrogenase / 3-hydroxy-2-methylbutyryl-CoA dehydrogenase: hsd17b10 (141799412).
(2S,3S)-3-Hydroxy-2-methylbutanoyl-CoA <=> 2-Methylbut-2-enoyl-CoA. (2S,3S)-3-Hydroxy-2-methylbutanoyl-CoA <=> 2-Methylbut-2-enoyl-CoA + H2O (R04204, EC 4.2.1.17). Catalysed by enoyl-CoA hydratase: echs1; enoyl-CoA hydratase / 3-hydroxyacyl-CoA dehydrogenase / 3,2-trans-enoyl-CoA isomerase: ehhadh; enoyl-CoA hydratase / long-chain 3-hydroxyacyl-CoA dehydrogenase: hadhaa, hadhab.
2-Methylbut-2-enoyl-CoA <=> (S)-2-Methylbutanoyl-CoA. (S)-2-Methylbutanoyl-CoA + Acceptor <=> 2-Methylbut-2-enoyl-CoA + Reduced acceptor (R03172, EC 1.3.8.1, 1.3.8.5, 1.3.8.7). Catalysed by butyryl-CoA dehydrogenase: acads; acyl-CoA dehydrogenase: acadm; short-chain 2-methylacyl-CoA dehydrogenase: acadsb.
2-Aminoethylphosphonate <=> CMP-2-aminoethylphosphonate. CTP + 2-Aminoethylphosphonate <=> Diphosphate + CMP-2-aminoethylphosphonate (R04247, EC 2.7.7.14). Catalysed by ethanolamine-phosphate cytidylyltransferase: pcyt2, 141810216.
CMP-2-aminoethylphosphonate <=> Diacylglyceryl-2-aminoethylphosphonate. CMP-2-aminoethylphosphonate + 1,2-Diacyl-sn-glycerol <=> CMP + Diacylglyceryl-2-aminoethylphosphonate (R04920, EC 2.7.8.1). Catalysed by ethanolaminephosphotransferase: selenoi; choline/ethanolamine phosphotransferase: cept1b.
trans-3-Hydroxy-L-proline <=> 1-Pyrroline-2-carboxylate. trans-3-Hydroxy-L-proline <=> 1-Pyrroline-2-carboxylate + H2O (R04374, EC 4.2.1.77). Catalysed by trans-L-3-hydroxyproline dehydratase: l3hypdh (141802049).
1-(1-Alkenyl)-sn-glycero-3-phosphoethanolamine <=> O-1-Alk-1-enyl-2-acyl-sn-glycero-3-phosphoethanolamine. Acyl-CoA + 1-(1-Alkenyl)-sn-glycero-3-phosphoethanolamine <=> CoA + O-1-Alk-1-enyl-2-acyl-sn-glycero-3-phosphoethanolamine (R04413, EC 2.3.1.121). Catalysed by lysophospholipid acyltransferase: lpcat4.
O-1-Alk-1-enyl-2-acyl-sn-glycero-3-phosphoethanolamine <=> 1-Alkyl-2-acylglycerophosphoethanolamine. 1-Alkyl-2-acylglycerophosphoethanolamine + 2 Ferrocytochrome b5 + Oxygen + 2 H+ <=> O-1-Alk-1-enyl-2-acyl-sn-glycero-3-phosphoethanolamine + 2 Ferricytochrome b5 + 2 H2O (R04571, EC 1.14.19.77). Catalysed by plasmanylethanolamine desaturase: peds1a (141796931), peds1b (141799089).
O-1-Alk-1-enyl-2-acyl-sn-glycero-3-phosphoethanolamine <=> 1-Alkenyl-2-acylglycerol. O-1-Alk-1-enyl-2-acyl-sn-glycero-3-phosphoethanolamine + CMP <=> 1-Alkenyl-2-acylglycerol + CDP-ethanolamine (R07384, EC 2.7.8.1). Catalysed by ethanolaminephosphotransferase: selenoi; choline/ethanolamine phosphotransferase: cept1b.
O-1-Alk-1-enyl-2-acyl-sn-glycero-3-phosphoethanolamine <=> 2-Acyl-1-(1-alkenyl)-sn-glycero-3-phosphate. O-1-Alk-1-enyl-2-acyl-sn-glycero-3-phosphoethanolamine + H2O <=> 2-Acyl-1-(1-alkenyl)-sn-glycero-3-phosphate + Ethanolamine (R07385, EC 3.1.4.4). Catalysed by phospholipase D1/2: pld2, pld1a, pld1b; phospholipase D3/4: pld3, pld4.
Phosphatidylinositol-3,4,5-trisphosphate <=> 1-Phosphatidyl-D-myo-inositol 4,5-bisphosphate. Phosphatidylinositol-3,4,5-trisphosphate + H2O <=> 1-Phosphatidyl-D-myo-inositol 4,5-bisphosphate + Orthophosphate (R04513, EC 3.1.3.67). Catalysed by phosphatidylinositol-3,4,5-trisphosphate 3-phosphatase and dual-specificity protein phosphatase PTEN: ptenb, 141795199.
Phosphatidylinositol-3,4,5-trisphosphate <=> 1-Phosphatidyl-D-myo-inositol 4,5-bisphosphate. ATP + 1-Phosphatidyl-D-myo-inositol 4,5-bisphosphate <=> ADP + Phosphatidylinositol-3,4,5-trisphosphate (R04545, EC 2.7.1.153). Catalysed by phosphatidylinositol-4,5-bisphosphate 3-kinase catalytic subunit alpha/beta/delta: pik3ca (141788832), pik3cb (141797745), pik3cd (141799041), 141804119, 141811081; phosphatidylinositol-4,5-bisphosphate 3-kinase catalytic subunit gamma: 141798984, pik3cg (141810841).
D-Galactosyl-N-acetyl-D-galactosaminyl-(N-acetylneuraminyl)-D-galactosyl-D-glucosylceramide <=> N-Acetyl-D-galactosaminyl-(N-acetylneuraminyl)-D-galactosyl-D-glucosylceramide. D-Galactosyl-N-acetyl-D-galactosaminyl-(N-acetylneuraminyl)-D-galactosyl-D-glucosylceramide + H2O <=> N-Acetyl-D-galactosaminyl-(N-acetylneuraminyl)-D-galactosyl-D-glucosylceramide + D-Galactose (R04633, EC 3.2.1.23). Catalysed by beta-galactosidase: glb1.
N-Acetyl-D-galactosaminyl-(N-acetylneuraminyl)-D-galactosyl-D-glucosylceramide <=> GM3. N-Acetyl-D-galactosaminyl-(N-acetylneuraminyl)-D-galactosyl-D-glucosylceramide + H2O <=> GM3 + N-Acetyl-D-galactosamine (R04586, EC 3.2.1.52). Catalysed by hexosaminidase: hexa, hexb.
GM3 <=> Lactosylceramide. Lactosylceramide + N-Acetylneuraminate <=> GM3 + H2O (R03491, EC 3.2.1.18). Catalysed by sialidase-1: neu1.
21-Deoxycortisol <=> 11beta-Hydroxyprogesterone. 21-Deoxycortisol + [Oxidized NADPH---hemoprotein reductase] + H2O <=> 11beta-Hydroxyprogesterone + [Reduced NADPH---hemoprotein reductase] + Oxygen (R04852, EC 1.14.14.19). Catalysed by steroid 17alpha-monooxygenase / 17alpha-hydroxyprogesterone deacetylase: cyp17a1, cyp17a2.
5-Hydroxyindoleacetaldehyde <=> 5-Hydroxyindoleacetate. 5-Hydroxyindoleacetaldehyde + NAD+ + H2O <=> 5-Hydroxyindoleacetate + H+ + NADH (R04903, EC 1.2.1.3). Catalysed by aldehyde dehydrogenase family 9 member A1: 141788973, aldh9a1b; aldehyde dehydrogenase family 7 member A1: aldh7a1.
5-Hydroxyindoleacetaldehyde <=> 5-Hydroxyindoleacetate. 5-Hydroxyindoleacetaldehyde + Oxygen + H2O <=> 5-Hydroxyindoleacetate + Hydrogen peroxide (R04904, EC 1.2.3.1). Catalysed by aldehyde oxidase: aox6, aox5.
5-Hydroxykynurenamine <=> 4,6-Dihydroxyquinoline. 5-Hydroxykynurenamine + H2O + Oxygen <=> 4,6-Dihydroxyquinoline + Ammonia + Hydrogen peroxide + H2O (R04908, EC 1.4.3.4). Catalysed by monoamine oxidase: 141805612, maoa.
5-Hydroxykynurenamine <=> 5-Hydroxykynurenine. 5-Hydroxykynurenamine + CO2 <=> 5-Hydroxykynurenine (R04909, EC 4.1.1.28). Catalysed by aromatic-L-amino-acid/L-tryptophan decarboxylase: ddc.
Selenohomocysteine <=> L-Selenomethionine. Selenohomocysteine + 5-Methyltetrahydropteroyltri-L-glutamate <=> L-Selenomethionine + Tetrahydropteroyltri-L-glutamate (R09365, EC 2.1.1.13). Catalysed by 5-methyltetrahydrofolate--homocysteine methyltransferase: mtr.
D-Urobilinogen <=> Bilirubin beta-diglucuronide. Bilirubin beta-diglucuronide + 2 H2O + 3 Reduced acceptor <=> D-Urobilinogen + 2 D-Glucuronate + 3 Acceptor (R04979, EC 3.2.1.31). Catalysed by beta-glucuronidase: gusb.
GA1 <=> GA2. GA1 + H2O <=> GA2 + D-Galactose (R05112, EC 3.2.1.23). Catalysed by beta-galactosidase: glb1.
GA2 <=> Lactosylceramide. GA2 + H2O <=> Lactosylceramide + N-Acetyl-D-galactosamine (R03492, EC 3.2.1.52). Catalysed by hexosaminidase: hexa, hexb.
trans-3-Chloroallyl aldehyde <=> trans-3-Chloro-2-propene-1-ol. trans-3-Chloro-2-propene-1-ol + NAD+ <=> trans-3-Chloroallyl aldehyde + NADH + H+ (R05233, EC 1.1.1.1). Catalysed by S-(hydroxymethyl)glutathione dehydrogenase / alcohol dehydrogenase: 141806379.
cis-3-Chloroallyl aldehyde <=> cis-3-Chloro-2-propene-1-ol. cis-3-Chloro-2-propene-1-ol + NAD+ <=> cis-3-Chloroallyl aldehyde + NADH + H+ (R05234, EC 1.1.1.1). Catalysed by S-(hydroxymethyl)glutathione dehydrogenase / alcohol dehydrogenase: 141806379.
